Metabolic pathways - Streptomyces sp. CFMR 7 (part 6 of 9)
KEGG pathway scz01100
Organism: Streptomyces sp. CFMR 7 (Prokaryotes > Bacteria > Actinomycetota > Streptomyces)
The steps and any description are KEGG's general ones. This genome's genes are matched to them by orthology.

[Further reactions]
* Oxaloacetate <=> L-Aspartate. L-Aspartate + 2-Oxoglutarate <=> Oxaloacetate + L-Glutamate (R00355, EC 2.6.1.1). Catalysed by aspartate aminotransferase: ABE83_14045.
* Pyruvate <=> L-Alanine. L-Alanine + 2-Oxoglutarate <=> Pyruvate + L-Glutamate (R00258, EC 2.6.1.2). Catalysed by alanine-synthesizing transaminase: ABE83_12510, ABE83_28195.
* (6Z,9Z,12Z,15Z,18Z,21Z)-Tetracosahexaenoyl-CoA => (2E,6Z,9Z,12Z,15Z,18Z,21Z)-Tetracosaheptaenoyl-CoA. (6Z,9Z,12Z,15Z,18Z,21Z)-Tetracosahexaenoyl-CoA + Oxygen <=> (2E,6Z,9Z,12Z,15Z,18Z,21Z)-Tetracosaheptaenoyl-CoA + Hydrogen peroxide (R07934, EC 1.3.3.6). Catalysed by acyl-CoA oxidase: ABE83_03195, ABE83_24370, ABE83_31970, ABE83_33035.
* (6Z,9Z,12Z,15Z,18Z)-Tetracosapentaenoyl-CoA => (2E,6Z,9Z,12Z,15Z,18Z)-Tetracosahexaenoyl-CoA. (6Z,9Z,12Z,15Z,18Z)-Tetracosapentaenoyl-CoA + Oxygen <=> (2E,6Z,9Z,12Z,15Z,18Z)-Tetracosahexaenoyl-CoA + Hydrogen peroxide (R07950, EC 1.3.3.6). Catalysed by acyl-CoA oxidase: ABE83_03195, ABE83_24370, ABE83_31970, ABE83_33035.
* Glycine <=> 5-Aminolevulinate. Succinyl-CoA + Glycine <=> 5-Aminolevulinate + CoA + CO2 (R00830, EC 2.3.1.37). Catalysed by 5-aminolevulinate synthase: ABE83_03080.
* Anthraniloyl-CoA <=> 2-Methylquinolin-4-ol. Anthraniloyl-CoA + 2 Malonyl-CoA <=> 2-Methylquinolin-4-ol + 3 CO2 + 3 CoA (R12049, EC 2.3.1.-). Catalysed by acyl carrier protein: ABE83_03205, ABE83_03375, ABE83_05755, ABE83_19375, ABE83_19405, ABE83_24350, ABE83_25990, ABE83_33040, ABE83_34445.
* Indoleglycerol phosphate <=> Indole. Indoleglycerol phosphate <=> Indole + D-Glyceraldehyde 3-phosphate (R02340, EC 4.2.1.20). Catalysed by tryptophan synthase alpha chain: ABE83_27815; tryptophan synthase beta chain: ABE83_27810.
* Acetate <=> Acetyl-CoA. ATP + Acetate + CoA <=> AMP + Diphosphate + Acetyl-CoA (R00235, EC 6.2.1.1). Catalysed by acetyl-CoA synthetase: ABE83_05705, ABE83_10180, ABE83_20200.
* 2-Amino-3-carboxymuconate semialdehyde <=> 2-Aminomuconate semialdehyde. 2-Amino-3-carboxymuconate semialdehyde <=> 2-Aminomuconate semialdehyde + CO2 (R04323, EC 4.1.1.45). Catalysed by aminocarboxymuconate-semialdehyde decarboxylase: ABE83_01960.
* 5,10-Methylenetetrahydrofolate <=> 5-Methyltetrahydrofolate. 5-Methyltetrahydrofolate + NAD+ <=> 5,10-Methylenetetrahydrofolate + NADH + H+ (R07168, EC 1.5.1.54). Catalysed by methylenetetrahydrofolate reductase (NADH): ABE83_27460.
* 2-Oxo-3-hydroxy-4-phosphobutanoate <=> O-Phospho-4-hydroxy-L-threonine. O-Phospho-4-hydroxy-L-threonine + 2-Oxoglutarate <=> 2-Oxo-3-hydroxy-4-phosphobutanoate + L-Glutamate (R05085, EC 2.6.1.52). Catalysed by phosphoserine aminotransferase: ABE83_15160.
* Pyridoxine phosphate <=> Pyridoxal phosphate. Pyridoxine phosphate + Oxygen <=> Hydrogen peroxide + Pyridoxal phosphate (R00278, EC 1.4.3.5). Catalysed by pyridoxamine 5'-phosphate oxidase: ABE83_14605, ABE83_14940.
* L-4-Hydroxyphenylglycine + L-Arginine + L-Serine <=> Nocardicin G. 5 ATP + 3 L-4-Hydroxyphenylglycine + L-Arginine + L-Serine + H2O <=> 5 AMP + 5 Diphosphate + Nocardicin G + L-4-Hydroxyphenylglycyl-L-arginine (R10880). Catalysed by MbtH protein: ABE83_01205, ABE83_02270, ABE83_07135, ABE83_21250, ABE83_21640, ABE83_33720.
* D-Galactonate <=> 2-Dehydro-3-deoxy-D-galactonate. D-Galactonate <=> 2-Dehydro-3-deoxy-D-galactonate + H2O (R03033, EC 4.2.1.6). Catalysed by galactonate dehydratase: ABE83_01920.
* O-Phospho-L-serine <=> N-[(2S)-2-Amino-2-carboxyethyl]-L-glutamate. O-Phospho-L-serine + L-Glutamate <=> N-[(2S)-2-Amino-2-carboxyethyl]-L-glutamate + Orthophosphate (R11705, EC 2.5.1.140). Catalysed by N-(2-amino-2-carboxyethyl)-L-glutamate synthase: ABE83_02275, ABE83_19390.
* Thiamin monophosphate <=> Thiamine. Thiamin monophosphate + H2O <=> Thiamine + Orthophosphate (R02135, EC 3.1.3.100). Catalysed by ribosome biogenesis GTPase / thiamine phosphate phosphatase: ABE83_05860, ABE83_11400.
* 2-trans,6-trans-Farnesal <=> Farnesoic acid. 2-trans,6-trans-Farnesal + NAD+ + H2O <=> Farnesoic acid + NADH + H+ (R08146, EC 1.2.1.3). Catalysed by aldehyde dehydrogenase (NAD+): ABE83_12820, ABE83_20350, ABE83_20545, ABE83_24895, ABE83_26285, ABE83_29505, ABE83_30755.
* Maleic acid <=> Fumarate (R01087, EC 5.2.1.1). Catalysed by maleate isomerase: ABE83_19765.
* L-Threonine <=> 2-Oxobutanoate. L-Threonine <=> 2-Oxobutanoate + Ammonia (R00996, EC 4.3.1.19). Catalysed by threonine dehydratase: ABE83_12645.
* (Gal)1 (GlcNAc)2 (S)1 <=> (Gal)1 (GlcNAc)1 (S)1. G13074 + H2O <=> G01391 + N-Acetyl-D-glucosamine (R07809, EC 3.2.1.52). Catalysed by hexosaminidase: ABE83_05595, ABE83_13135, ABE83_23270.
* (Gal)1 (GlcNAc)2 (S)2 <=> (Gal)1 (GlcNAc)1 (S)1. G13073 + H2O <=> G01391 + N-Acetyl-D-glucosamine 6-sulfate (R07810, EC 3.2.1.52). Catalysed by hexosaminidase: ABE83_05595, ABE83_13135, ABE83_23270.
* L-Cystathionine <=> L-Cysteine. L-Cystathionine + H2O <=> L-Cysteine + Ammonia + 2-Oxobutanoate (R01001, EC 4.4.1.1). Catalysed by cystathionine gamma-lyase: ABE83_18050.
* N-Acetyl-D-mannosamine 6-phosphate <=> N-Acetylneuraminate 9-phosphate. N-Acetylneuraminate 9-phosphate + Orthophosphate <=> N-Acetyl-D-mannosamine 6-phosphate + Phosphoenolpyruvate + H2O (R04435, EC 2.5.1.56). Catalysed by N-acetylneuraminate synthase: ABE83_12980.
* D-Glyceraldehyde 3-phosphate <=> (5-Formylfuran-3-yl)methyl phosphate. (5-Formylfuran-3-yl)methyl phosphate + Orthophosphate + 2 H2O <=> 2 D-Glyceraldehyde 3-phosphate (R10935, EC 4.2.3.153). Catalysed by (5-formylfuran-3-yl)methyl phosphate synthase: ABE83_00510.
* Very-long-chain acyl-CoA <=> Very-long-chain alpha-carboxyacyl-CoA. ATP + Very-long-chain acyl-CoA + HCO3- <=> ADP + Orthophosphate + Very-long-chain alpha-carboxyacyl-CoA (R13256, EC 6.4.1.-). Catalysed by acetyl-CoA/propionyl-CoA/long-chain acyl-CoA carboxylase, biotin carboxylase, biotin carboxyl carrier protein: ABE83_12775, ABE83_16265.
* (2R)-O-Phospho-3-sulfolactate <=> (2R)-3-Sulfolactate. (2R)-O-Phospho-3-sulfolactate + H2O <=> (2R)-3-Sulfolactate + Orthophosphate (R05789, EC 3.1.3.71). Catalysed by 2-phosphosulfolactate phosphatase: ABE83_32655.
* (2R)-3-Sulfolactate <=> 3-Sulfopyruvate. (2R)-3-Sulfolactate + NAD+ <=> 3-Sulfopyruvate + NADH + H+ (R07136, EC 1.1.1.37). Catalysed by malate dehydrogenase: ABE83_13255.
* L-Arginine <=> L-Ornithine + Urea. L-Arginine + H2O <=> L-Ornithine + Urea (R00551, EC 3.5.3.1). Catalysed by arginase: ABE83_04620.
* 3-(4-Hydroxyphenyl)pyruvate <=> Homogentisate. 3-(4-Hydroxyphenyl)pyruvate + Oxygen <=> Homogentisate + CO2 (R02521, EC 1.13.11.27). Catalysed by 4-hydroxyphenylpyruvate dioxygenase: ABE83_23370.
* 4-Fumarylacetoacetate <=> Acetoacetate + Fumarate. Acetoacetate + Fumarate <=> 4-Fumarylacetoacetate + H2O (R01364, EC 3.7.1.2). Catalysed by fumarylacetoacetase: ABE83_14315.
* Propanoyl-CoA <=> Propenoyl-CoA. Propanoyl-CoA + Oxygen <=> Propenoyl-CoA + Hydrogen peroxide (R12356, EC 1.3.3.6). Catalysed by acyl-CoA oxidase: ABE83_03195, ABE83_24370, ABE83_31970, ABE83_33035.
* 3-Oxopropanoate <=> Acetyl-CoA. 3-Oxopropanoate + CoA + NAD+ <=> Acetyl-CoA + CO2 + NADH + H+ (R00705, EC 1.2.1.18, 1.2.1.27). Catalysed by malonate-semialdehyde dehydrogenase (acetylating) / methylmalonate-semialdehyde dehydrogenase: ABE83_05010, ABE83_24625.
* 3-Oxopropanoate <=> Acetyl-CoA. 3-Oxopropanoate + CoA + NADP+ <=> Acetyl-CoA + CO2 + NADPH + H+ (R00706, EC 1.2.1.18). Catalysed by malonate-semialdehyde dehydrogenase (acetylating) / methylmalonate-semialdehyde dehydrogenase: ABE83_05010, ABE83_24625.
* O-Phospho-L-homoserine <=> L-Threonine. O-Phospho-L-homoserine + H2O <=> L-Threonine + Orthophosphate (R01466, EC 4.2.3.1). Catalysed by threonine synthase: ABE83_10795, ABE83_15850, ABE83_17265.
* N-Acylsphingosine <=> Sphingosine. N-Acylsphingosine + H2O <=> Fatty acid + Sphingosine (R01494, EC 3.5.1.23). Catalysed by neutral ceramidase: ABE83_32145.
* LysW-L-glutamate <=> LysW-L-glutamyl 5-phosphate. LysW-L-glutamate + ATP <=> LysW-L-glutamyl 5-phosphate + ADP (R10930, EC 2.7.2.19). Catalysed by [amino group carrier protein]-L-2-aminoadipate/L-glutamate 6-kinase: ABE83_19100.
* LysW-L-glutamyl 5-phosphate <=> LysW-L-glutamate 5-semialdehyde. LysW-L-glutamyl 5-phosphate + NADPH + H+ <=> LysW-L-glutamate 5-semialdehyde + NADP+ + Orthophosphate (R10931, EC 1.2.1.106). Catalysed by [amino group carrier protein]-6-phospho-L-2-aminoadipate/5-phospho-L-glutamate reductase: ABE83_19105.
* p-Cumate <=> cis-2,3-Dihydroxy-2,3-dihydro-p-cumate. p-Cumate + Oxygen + NADH + H+ <=> cis-2,3-Dihydroxy-2,3-dihydro-p-cumate + NAD+ (R05247, EC 1.14.12.25). Catalysed by p-cumate 2,3-dioxygenase subunit alpha: ABE83_01985; p-cumate 2,3-dioxygenase subunit beta: ABE83_01990; p-cumate 2,3-dioxygenase ferredoxin component: ABE83_01995.
* cis-2,3-Dihydroxy-2,3-dihydro-p-cumate <=> 2,3-Dihydroxy-p-cumate. cis-2,3-Dihydroxy-2,3-dihydro-p-cumate + NAD+ <=> 2,3-Dihydroxy-p-cumate + NADH + H+ (R05240, EC 1.3.1.58). Catalysed by 2,3-dihydroxy-2,3-dihydro-p-cumate dehydrogenase: ABE83_02000.
* Cyclohexane-1-carboxylate <=> Cyclohexane-1-carbonyl-CoA. Cyclohexane-1-carboxylate + CoA + ATP <=> Cyclohexane-1-carbonyl-CoA + AMP + Diphosphate (R05620, EC 6.2.1.-). Catalysed by cyclohexanecarboxylate-CoA ligase: ABE83_19085.
* L-Ribulose 5-phosphate <=> D-Xylulose 5-phosphate (R05850, EC 5.1.3.4). Catalysed by L-ribulose-5-phosphate 4-epimerase: ABE83_06520.
* (GalNAc)2 (GlcA)1 (S)1 <=> DWA-2. G13043 + H2O <=> DWA-2 + N-Acetylgalactosamine (R07824, EC 3.2.1.35). Catalysed by hyaluronoglucosaminidase: ABE83_24825.
* Acetoacetate <=> (R)-3-Hydroxybutanoate. (R)-3-Hydroxybutanoate + NAD+ <=> Acetoacetate + NADH + H+ (R01361, EC 1.1.1.30). Catalysed by 3-hydroxybutyrate dehydrogenase: ABE83_10080.
* 3-Aminopropanal <=> beta-Alanine. 3-Aminopropanal + NAD+ + H2O <=> beta-Alanine + NADH + H+ (R00904, EC 1.2.1.3). Catalysed by aldehyde dehydrogenase (NAD+): ABE83_12820, ABE83_20350, ABE83_20545, ABE83_24895, ABE83_26285, ABE83_29505, ABE83_30755.
* L-Aspartate <=> (2S)-2-Nitrobutanedioate. L-Aspartate + 3 NADPH + 3 H+ + 3 Oxygen <=> (2S)-2-Nitrobutanedioate + 3 NADP+ + 4 H2O (R12907, EC 1.14.13.248). Catalysed by L-aspartate N-monooxygenase (nitrosuccinate-forming): ABE83_19265.
* (2S)-2-Nitrobutanedioate <=> Nitrite. (2S)-2-Nitrobutanedioate <=> Fumarate + Nitrite (R12947, EC 4.3.99.5). Catalysed by nitrosuccinate lyase: ABE83_19260.
* 8-Amino-7-(carboxyamino)nonanoate <=> Dethiobiotin. 8-Amino-7-(carboxyamino)nonanoate + ATP <=> Dethiobiotin + ADP + Orthophosphate (R12934, EC 6.3.3.3). Catalysed by dethiobiotin synthetase: ABE83_31570.
* UDP-N-acetyl-alpha-D-glucosamine <=> UDP-N-acetyl-2-amino-2-deoxy-D-glucuronate. UDP-N-acetyl-alpha-D-glucosamine + 2 NAD+ + H2O <=> UDP-N-acetyl-2-amino-2-deoxy-D-glucuronate + 2 NADH + 2 H+ (R00421, EC 1.1.1.136). Catalysed by UDP-N-acetyl-D-glucosamine dehydrogenase: ABE83_13470, ABE83_20055.
* UDP-2-acetamido-3-amino-2,3-dideoxy-alpha-D-glucuronate <=> UDP-2,3-diacetamido-2,3-dideoxy-alpha-D-glucuronate. Acetyl-CoA + UDP-2-acetamido-3-amino-2,3-dideoxy-alpha-D-glucuronate <=> CoA + UDP-2,3-diacetamido-2,3-dideoxy-alpha-D-glucuronate (R10100, EC 2.3.1.201). Catalysed by UDP-2-acetamido-3-amino-2,3-dideoxy-glucuronate N-acetyltransferase: ABE83_25160.
* Decaprenol phosphate + UDP-N-acetyl-D-glucosamine <=> GlcNAc-pyrophosphoryldecaprenol. UDP-N-acetyl-D-glucosamine + Decaprenol phosphate <=> UMP + GlcNAc-pyrophosphoryldecaprenol (R12075, EC 2.7.8.35). Catalysed by UDP-GlcNAc:undecaprenyl-phosphate/decaprenyl-phosphate GlcNAc-1-phosphate transferase: ABE83_10745.
* 1D-myo-Inositol 3-phosphate <=> myo-Inositol. 1D-myo-Inositol 3-phosphate + H2O <=> myo-Inositol + Orthophosphate (R01187, EC 3.1.3.25). Catalysed by myo-inositol-1(or 4)-monophosphatase: ABE83_06205, ABE83_08185.
* L-Tyrosine <=> 3,4-Dihydroxy-L-phenylalanine. L-Tyrosine + Oxygen <=> 3,4-Dihydroxy-L-phenylalanine + H2O (R00731, EC 1.14.18.1). Catalysed by tyrosinase: ABE83_01635, ABE83_33420.
* L-Arginine <=> Guanidinoacetate. L-Arginine + Glycine <=> L-Ornithine + Guanidinoacetate (R00565, EC 2.1.4.1). Catalysed by glycine amidinotransferase: ABE83_25970.
* 2-Oxo-2,3-dihydrofuran-5-acetate <=> 3-Oxoadipate. 2-Oxo-2,3-dihydrofuran-5-acetate + H2O <=> 3-Oxoadipate (R02991, EC 3.1.1.24). Catalysed by 3-oxoadipate enol-lactonase: ABE83_04945; 3-oxoadipate enol-lactonase / 4-carboxymuconolactone decarboxylase: ABE83_05320.
* 1-Acyl-sn-glycerol 3-phosphate <=> Phosphatidate. Phosphatidate + CoA <=> 1-Acyl-sn-glycerol 3-phosphate + Acyl-CoA (R02241, EC 2.3.1.51). Catalysed by 1-acyl-sn-glycerol-3-phosphate acyltransferase: ABE83_27370, ABE83_29230, ABE83_30250, ABE83_31670.
* 1,2-Diacyl-sn-glycerol <=> Triacylglycerol. Triacylglycerol + CoA <=> 1,2-Diacyl-sn-glycerol + Acyl-CoA (R02251, EC 2.3.1.20). Catalysed by wax synthase / diacylglycerol O-acyltransferase: ABE83_02485.
* 2-Hydroxy-5-methyl-1-naphthoate <=> 2,7-Dihydroxy-5-methyl-1-naphthoate. 2-Hydroxy-5-methyl-1-naphthoate + 2 Reduced ferredoxin + 2 H+ + Oxygen <=> 2,7-Dihydroxy-5-methyl-1-naphthoate + 2 Oxidized ferredoxin + H2O (R10796, EC 1.14.15.31). Catalysed by 2-hydroxy-5-methyl-1-naphthoate 7-hydroxylase: ABE83_03465, ABE83_04305, ABE83_15155.
* Monodechloroaminopyrrolnitrin <=> Aminopyrrolnitrin. Monodechloroaminopyrrolnitrin + FADH2 + Cl- + Oxygen + H+ <=> Aminopyrrolnitrin + FAD + 2 H2O (R11106, EC 1.14.19.-). Catalysed by tetracycline 7-halogenase / FADH2 O2-dependent halogenase: ABE83_16275.
* delta-Carotene <=> alpha-Carotene (R06962, EC 5.5.1.19). Catalysed by lycopene beta-cyclase: ABE83_00575.
* Benzyl alcohol <=> Benzaldehyde. Benzyl alcohol + NAD+ <=> Benzaldehyde + NADH + H+ (R01763, EC 1.1.1.90). Catalysed by aryl-alcohol dehydrogenase: ABE83_00520, ABE83_07235.
* L-Arogenate <=> L-Phenylalanine. L-Arogenate <=> L-Phenylalanine + H2O + CO2 (R00691, EC 4.2.1.51). Catalysed by prephenate dehydratase: ABE83_17900.
* N-Acetyl-D-mannosamine <=> N-Acetylneuraminate. N-Acetylneuraminate + Orthophosphate <=> N-Acetyl-D-mannosamine + Phosphoenolpyruvate + H2O (R01804, EC 2.5.1.56). Catalysed by N-acetylneuraminate synthase: ABE83_12980.
* L-Glutamate 5-semialdehyde <=> L-Glutamate. L-Glutamate 5-semialdehyde + NADP+ + H2O <=> L-Glutamate + NADPH + H+ (R13148, EC 1.2.1.88). Catalysed by 1-pyrroline-5-carboxylate dehydrogenase: ABE83_09785.
* O-Acetyl-L-serine + Hydrogen sulfide <=> L-Cysteine. O-Acetyl-L-serine + Hydrogen sulfide <=> L-Cysteine + Acetate (R00897, EC 2.5.1.47). Catalysed by cysteine synthase: ABE83_32600.
* UDP-N-acetyl-alpha-D-glucosamine <=> UDP-N-acetyl-D-mannosamine (R00420, EC 5.1.3.14). Catalysed by UDP-N-acetylglucosamine 2-epimerase (non-hydrolysing): ABE83_23655.
* Hexadecanoic acid <=> Palmitoyl-CoA. ATP + Hexadecanoic acid + CoA <=> AMP + Palmitoyl-CoA + Diphosphate (R01280, EC 6.2.1.3). Catalysed by long-chain-fatty-acid---CoA ligase: ABE83_03090, ABE83_04515, ABE83_21240, ABE83_21305, ABE83_25335, ABE83_27325, ABE83_29575, ABE83_33965.
* Ubiquinone + NADH + H+ => Ubiquinol + NAD+. Ubiquinone + NADH + H+ + 4 H+ <=> Ubiquinol + NAD+ + 4 H+ (R11945, EC 7.1.1.2). Catalysed by NADH-quinone oxidoreductase subunit A: ABE83_14190, ABE83_14395; NADH-quinone oxidoreductase subunit B: ABE83_14185, ABE83_14390; NADH-quinone oxidoreductase subunit C: ABE83_14385; NADH-quinone oxidoreductase subunit D: ABE83_14380, ABE83_20690; NADH-quinone oxidoreductase subunit E: ABE83_14375; NADH-quinone oxidoreductase subunit F: ABE83_14370; NADH-quinone oxidoreductase subunit G: ABE83_14365; NADH-quinone oxidoreductase subunit H: ABE83_14175, ABE83_14360; NADH-quinone oxidoreductase subunit I: ABE83_14170, ABE83_14355; NADH-quinone oxidoreductase subunit J: ABE83_14165, ABE83_14350; NADH-quinone oxidoreductase subunit K: ABE83_14160, ABE83_14345; NADH-quinone oxidoreductase subunit L: ABE83_14155, ABE83_14340; NADH-quinone oxidoreductase subunit M: ABE83_14150, ABE83_14335; NADH-quinone oxidoreductase subunit N: ABE83_14145, ABE83_14330.
* D-Ribose 5-phosphate <=> 5-Phospho-alpha-D-ribose 1-diphosphate. ATP + D-Ribose 5-phosphate <=> AMP + 5-Phospho-alpha-D-ribose 1-diphosphate (R01049, EC 2.7.6.1). Catalysed by ribose-phosphate pyrophosphokinase: ABE83_22280.
* D-Ribose 5-phosphate + D-Glyceraldehyde 3-phosphate + L-Glutamine <=> Pyridoxal phosphate. D-Ribose 5-phosphate + D-Glyceraldehyde 3-phosphate + L-Glutamine <=> Pyridoxal phosphate + L-Glutamate + 3 H2O + Orthophosphate (R10089, EC 4.3.3.6). Catalysed by pyridoxal 5'-phosphate synthase pdxS subunit: ABE83_30480; pyridoxal 5'-phosphate synthase pdxT subunit: ABE83_30485.
* 2-Oxoadipate <=> Glutaryl-CoA. 2-Oxoadipate + CoA + NAD+ <=> Glutaryl-CoA + CO2 + NADH + H+ (R01933, EC 1.2.1.-). Catalysed by dihydrolipoyl dehydrogenase: ABE83_27105.
* Malonyl-[acyl-carrier protein] + Hexadecanoyl-[acp] <=> 3-Oxostearoyl-[acp]. Hexadecanoyl-[acp] + Malonyl-[acyl-carrier protein] <=> 3-Oxostearoyl-[acp] + Acyl-carrier protein + CO2 (R07762, EC 2.3.1.179). Catalysed by 3-oxoacyl-[acyl-carrier-protein] synthase II: ABE83_03200, ABE83_04880, ABE83_05750, ABE83_19430, ABE83_24345, ABE83_25985, ABE83_33030, ABE83_33045, ABE83_34450.
* 3-Oxostearoyl-[acp] <=> (3R)-3-Hydroxyoctadecanoyl-[acyl-carrier protein]. 3-Oxostearoyl-[acp] + NADPH + H+ <=> (3R)-3-Hydroxyoctadecanoyl-[acyl-carrier protein] + NADP+ (R07763, EC 1.1.1.100). Catalysed by 3-oxoacyl-[acyl-carrier protein] reductase: ABE83_02135, ABE83_04900, ABE83_05435, ABE83_08685, ABE83_15365, ABE83_19400, fabG, ABE83_27910, ABE83_28795, ABE83_28885, ABE83_31295, ABE83_34440.
* Octanoic acid <=> [Lipoyl-carrier protein E2]-N6-octanoyl-L-lysine. ATP + Octanoic acid + Lipoyl-carrier protein E2 <=> [Lipoyl-carrier protein E2]-N6-octanoyl-L-lysine + AMP + Diphosphate (R12429, EC 6.3.1.20). Catalysed by lipoate---protein ligase: ABE83_05040.
* Retinol <=> Retinal. Retinol + NAD+ <=> Retinal + NADH + H+ (R02124, EC 1.1.1.1). Catalysed by S-(hydroxymethyl)glutathione dehydrogenase / alcohol dehydrogenase: ABE83_26480, ABE83_29510; alcohol dehydrogenase, propanol-preferring: ABE83_33115.
* CoA <=> Acyl-carrier protein. CoA + Apo-[acyl-carrier protein] <=> Adenosine 3',5'-bisphosphate + Acyl-carrier protein (R01625, EC 2.7.8.7, 2.7.8.-). Catalysed by holo-[acyl-carrier protein] synthase: ABE83_13615; 4'-phosphopantetheinyl transferase: ABE83_03405, ABE83_16210, ABE83_19755.
* Hexadecanoyl-[acp] <=> Hexadecenoyl-[acyl-carrier protein]. Hexadecanoyl-[acp] + 2 Reduced ferredoxin + Oxygen + 2 H+ <=> Hexadecenoyl-[acyl-carrier protein] + 2 Oxidized ferredoxin + 2 H2O (R08161, EC 1.14.19.2). Catalysed by acyl-[acyl-carrier protein] desaturase: ABE83_03875.
* Acetoacetyl-CoA <=> Acetoacetate. Succinyl-CoA + Acetoacetate <=> Succinate + Acetoacetyl-CoA (R00410, EC 2.8.3.5). Catalysed by 3-oxoacid CoA-transferase subunit A: ABE83_10100.
* Acetoacetyl-CoA <=> Acetoacetate. ATP + Acetoacetate + CoA <=> AMP + Diphosphate + Acetoacetyl-CoA (R01357, EC 6.2.1.16). Catalysed by acetoacetyl-CoA synthetase: ABE83_31030.
* Acetoacetyl-CoA <=> (S)-3-Hydroxybutanoyl-CoA. (S)-3-Hydroxybutanoyl-CoA + NADP+ <=> Acetoacetyl-CoA + NADPH + H+ (R01976, EC 1.1.1.157). Catalysed by 3-hydroxybutyryl-CoA dehydrogenase: ABE83_04700, ABE83_05935, ABE83_10660, ABE83_30105, ABE83_33665.
* (S)-3-Hydroxybutanoyl-CoA <=> (R)-3-Hydroxybutanoyl-CoA (R03276, EC 5.1.2.3). Catalysed by 3-hydroxyacyl-CoA dehydrogenase / enoyl-CoA hydratase / 3-hydroxybutyryl-CoA epimerase: ABE83_03825, ABE83_07220, ABE83_07960.
* Butanoyl-CoA <=> Crotonoyl-CoA. Butanoyl-CoA + NADP+ <=> Crotonoyl-CoA + NADPH + H+ (R09738, EC 1.3.1.86). Catalysed by crotonyl-CoA reductase: ABE83_04720, ABE83_07185.
* 3-Oxopropanoate <=> beta-Alanine. beta-Alanine + 2-Oxoglutarate <=> 3-Oxopropanoate + L-Glutamate (R00908, EC 2.6.1.19, 2.6.1.55). Catalysed by 4-aminobutyrate aminotransferase: ABE83_05185; 4-aminobutyrate aminotransferase / (S)-3-amino-2-methylpropionate transaminase / 5-aminovalerate transaminase: ABE83_09040; taurine---2-oxoglutarate transaminase: ABE83_19870.
* Propanoyl-CoA <=> Propanoyl phosphate. Propanoyl-CoA + Orthophosphate <=> Propanoyl phosphate + CoA (R00921, EC 2.3.1.8). Catalysed by phosphate acetyltransferase: ABE83_10430.
* Methylmalonate <=> (R)-Methylmalonyl-CoA. Methylmalonate + CoA + ATP <=> (R)-Methylmalonyl-CoA + AMP + Diphosphate (R03383, EC 6.2.1.-). Catalysed by malonyl-CoA/methylmalonyl-CoA synthetase: ABE83_25905.
* Propanoyl-CoA <=> 2-Methylacetoacetyl-CoA. Propanoyl-CoA + Acetyl-CoA <=> CoA + 2-Methylacetoacetyl-CoA (R00927, EC 2.3.1.16). Catalysed by acetyl-CoA acyltransferase: ABE83_06390, ABE83_26465.
* Propanoyl-CoA <=> Enzyme N6-(S-propyldihydrolipoyl)lysine. Propanoyl-CoA + Enzyme N6-(dihydrolipoyl)lysine <=> CoA + Enzyme N6-(S-propyldihydrolipoyl)lysine (R10998, EC 2.3.1.168). Catalysed by 2-oxoisovalerate dehydrogenase E2 component (dihydrolipoyl transacylase): ABE83_10120, ABE83_18505, ABE83_18590.
* L-Glutamate <=> L-Glutamine. L-Glutamine + H2O <=> L-Glutamate + Ammonia (R00256, EC 3.5.1.2, 6.3.5.5). Catalysed by glutaminase: ABE83_00850, ABE83_33870; carbamoyl-phosphate synthase large subunit: carB; carbamoyl-phosphate synthase small subunit: ABE83_06935, ABE83_30670; phosphoribosylformylglycinamidine synthase subunit PurQ / glutaminase: ABE83_16980.
* L-Glutamate <=> D-Glutamate (R00260, EC 5.1.1.3). Catalysed by glutamate racemase: ABE83_32670.
* 2-Oxoglutarate <=> L-Glutamate. 2 L-Glutamate + NADP+ <=> L-Glutamine + 2-Oxoglutarate + NADPH + H+ (R00114, EC 1.4.1.13). Catalysed by glutamate synthase (NADPH) large chain: ABE83_27870; glutamate synthase (NADPH) small chain: gltD.
* L-Glutamate <=> (S)-1-Pyrroline-5-carboxylate. (S)-1-Pyrroline-5-carboxylate + NAD+ + 2 H2O <=> L-Glutamate + NADH + H+ (R00707, EC 1.2.1.88). Catalysed by 1-pyrroline-5-carboxylate dehydrogenase: ABE83_09785.
* 2-Oxoglutarate <=> L-Glutamate. L-Glutamate + NAD+ + H2O <=> 2-Oxoglutarate + Ammonia + NADH + H+ (R00243, EC 1.4.1.2, 1.4.1.3). Catalysed by glutamate dehydrogenase (NAD(P)+): ABE83_19090; glutamate dehydrogenase: ABE83_23070.
* Glycine + 2-Oxoglutarate <=> Glyoxylate + L-Glutamate. Glycine + H2O + Oxygen <=> Glyoxylate + Ammonia + Hydrogen peroxide (R00366, EC 1.4.3.3). Catalysed by D-amino-acid oxidase: ABE83_03790.
* Glyoxylate <=> 2-Hydroxy-3-oxopropanoate. 2 Glyoxylate <=> 2-Hydroxy-3-oxopropanoate + CO2 (R00013, EC 4.1.1.47). Catalysed by tartronate-semialdehyde synthase: ABE83_05680.
* (4R)-4-Hydroxy-2-oxoglutarate <=> L-erythro-4-Hydroxyglutamate. L-erythro-4-Hydroxyglutamate + 2-Oxoglutarate <=> (4R)-4-Hydroxy-2-oxoglutarate + L-Glutamate (R05052, EC 2.6.1.1). Catalysed by aspartate aminotransferase: ABE83_14045.
* L-erythro-4-Hydroxyglutamate <=> L-1-Pyrroline-3-hydroxy-5-carboxylate. L-1-Pyrroline-3-hydroxy-5-carboxylate + NAD+ + 2 H2O <=> L-erythro-4-Hydroxyglutamate + NADH + H+ (R04444, EC 1.2.1.88). Catalysed by 1-pyrroline-5-carboxylate dehydrogenase: ABE83_09785.
* L-erythro-4-Hydroxyglutamate <=> L-1-Pyrroline-3-hydroxy-5-carboxylate. L-1-Pyrroline-3-hydroxy-5-carboxylate + NADP+ + 2 H2O <=> L-erythro-4-Hydroxyglutamate + NADPH + H+ (R04445, EC 1.2.1.88). Catalysed by 1-pyrroline-5-carboxylate dehydrogenase: ABE83_09785.
* L-erythro-4-Hydroxyglutamate <=> L-4-Hydroxyglutamate semialdehyde. L-erythro-4-Hydroxyglutamate + NADH + H+ <=> L-4-Hydroxyglutamate semialdehyde + NAD+ + H2O (R05051, EC 1.2.1.88). Catalysed by 1-pyrroline-5-carboxylate dehydrogenase: ABE83_09785.
* Glyoxylate <=> Glycolate. Glycolate + Acceptor <=> Glyoxylate + Reduced acceptor (R00476, EC 1.1.99.14). Catalysed by glycolate dehydrogenase FAD-linked subunit: ABE83_23380.
* Hydroxypyruvate <=> 2-Hydroxy-3-oxopropanoate (R01394, EC 5.3.1.22). Catalysed by hydroxypyruvate isomerase: ABE83_05605.
* Glycine <=> L-2-Amino-3-oxobutanoic acid. Acetyl-CoA + Glycine <=> CoA + L-2-Amino-3-oxobutanoic acid (R00371, EC 2.3.1.29). Catalysed by glycine C-acetyltransferase: ABE83_06140.
* Glycine <=> L-Threonine. L-Threonine <=> Glycine + Acetaldehyde (R00751, EC 4.1.2.48). Catalysed by threonine aldolase: ABE83_32450.
* L-Threonine <=> L-2-Amino-3-oxobutanoic acid. L-Threonine + NAD+ <=> L-2-Amino-3-oxobutanoic acid + NADH + H+ (R01465, EC 1.1.1.103). Catalysed by threonine 3-dehydrogenase: tdh (ABE83_06145).
* Pyruvate <=> (S)-Lactate. (S)-Lactate + 2 Ferricytochrome c <=> Pyruvate + 2 Ferrocytochrome c + 2 H+ (R00196, EC 1.1.2.3). Catalysed by L-lactate dehydrogenase (cytochrome): ABE83_00880.
* Acetate <=> Acetyl-CoA. ATP + Acetate + CoA <=> ADP + Acetyl-CoA + Orthophosphate (R00229, EC 6.2.1.13). Catalysed by acetate---CoA ligase (ADP-forming): ABE83_14680.
* Acetate <=> Acetyl adenylate. ATP + Acetate <=> Diphosphate + Acetyl adenylate (R00316, EC 6.2.1.1). Catalysed by acetyl-CoA synthetase: ABE83_05705, ABE83_10180, ABE83_20200.
* Acetyl adenylate <=> Acetyl-CoA. Acetyl adenylate + CoA <=> AMP + Acetyl-CoA (R00236, EC 6.2.1.1). Catalysed by acetyl-CoA synthetase: ABE83_05705, ABE83_10180, ABE83_20200.
* Acetaldehyde <=> Acetate. Acetaldehyde + NAD+ + H2O <=> Acetate + NADH + H+ (R00710, EC 1.2.1.3). Catalysed by aldehyde dehydrogenase (NAD+): ABE83_12820, ABE83_20350, ABE83_20545, ABE83_24895, ABE83_26285, ABE83_29505, ABE83_30755.
* Acetaldehyde <=> Acetate. Acetaldehyde + NADP+ + H2O <=> Acetate + NADPH + H+ (R00711, EC 1.2.1.-). Catalysed by aldehyde dehydrogenase: ABE83_00825.
* Pyruvate <=> (R)-Lactate. (R)-Lactate + Acceptor <=> Pyruvate + Reduced acceptor (R00297, EC 1.1.99.6). Catalysed by D-lactate dehydrogenase: ABE83_31840.
* Pyruvate <=> (R)-Lactate. (R)-Lactate + NAD+ <=> Pyruvate + NADH + H+ (R00704, EC 1.1.1.28). Catalysed by D-lactate dehydrogenase: ABE83_27385.
* Pyruvate <=> L-Cysteine. L-Cysteine + H2O <=> Hydrogen sulfide + Pyruvate + Ammonia (R00782, EC 4.4.1.1, 4.4.1.13). Catalysed by cystathionine gamma-lyase: ABE83_18050; cysteine-S-conjugate beta-lyase: ABE83_19640.
* L-Cystine <=> Thiocysteine. L-Cystine + H2O <=> Pyruvate + Ammonia + Thiocysteine (R02408, EC 4.4.1.1, 4.4.1.13). Catalysed by cystathionine gamma-lyase: ABE83_18050; cysteine-S-conjugate beta-lyase: ABE83_19640.
* L-Cysteate <=> 3-Sulfopyruvate. L-Cysteate + 2-Oxoglutarate <=> 3-Sulfopyruvate + L-Glutamate (R02433, EC 2.6.1.1). Catalysed by aspartate aminotransferase: ABE83_14045.
* D-Alanine <=> D-Alanyl-D-alanine. ATP + 2 D-Alanine <=> ADP + Orthophosphate + D-Alanyl-D-alanine (R01150, EC 6.3.2.4). Catalysed by D-alanine-D-alanine ligase: ABE83_09430.
* D-Alanine <=> O-D-Alanyl-poly(ribitol phosphate). ATP + D-Alanine + Poly(ribitol phosphate) <=> AMP + Diphosphate + O-D-Alanyl-poly(ribitol phosphate) (R02718, EC 6.1.1.13). Catalysed by D-alanine--poly(phosphoribitol) ligase subunit 1: ABE83_02335.
* Pyruvate <=> Mercaptopyruvate. Mercaptopyruvate + Thioredoxin <=> Hydrogen sulfide + Pyruvate + Thioredoxin disulfide (R03105, EC 2.8.1.2). Catalysed by thiosulfate/3-mercaptopyruvate sulfurtransferase: ABE83_08215, ABE83_16425.
* Pyruvate <=> Acetate. Pyruvate + Ubiquinone + H2O <=> Acetate + Ubiquinol + CO2 (R03145, EC 1.2.5.1). Catalysed by pyruvate dehydrogenase (quinone): ABE83_05830.
* 3-Sulfinylpyruvate <=> 3-Sulfino-L-alanine. 3-Sulfino-L-alanine + 2-Oxoglutarate <=> 3-Sulfinylpyruvate + L-Glutamate (R02619, EC 2.6.1.1). Catalysed by aspartate aminotransferase: ABE83_14045.
* 3-Sulfino-L-alanine <=> Sulfur dioxide. 3-Sulfino-L-alanine <=> L-Alanine + Sulfur dioxide (R00863, EC 4.1.1.12). Catalysed by aspartate 4-decarboxylase: ABE83_23965.
* L-Cysteine + [Enzyme]-cysteine <=> [Enzyme]-S-sulfanylcysteine. [Enzyme]-cysteine + L-Cysteine <=> [Enzyme]-S-sulfanylcysteine + L-Alanine (R07460, EC 2.8.1.7). Catalysed by cysteine desulfurase: ABE83_09950.
* 3-Sulfino-L-alanine <=> Hypotaurine. 3-Sulfino-L-alanine <=> Hypotaurine + CO2 (R02466, EC 4.1.1.15). Catalysed by glutamate decarboxylase: ABE83_20565.
* Taurine <=> L-Cysteate. L-Cysteate <=> Taurine + CO2 (R01682, EC 4.1.1.15). Catalysed by glutamate decarboxylase: ABE83_20565.
* Taurine <=> Sulfoacetaldehyde. Taurine + 2-Oxoglutarate <=> Sulfoacetaldehyde + L-Glutamate (R01684, EC 2.6.1.55). Catalysed by taurine---2-oxoglutarate transaminase: ABE83_19870.
* Mercaptopyruvate <=> L-Cysteine. L-Cysteine + 2-Oxoglutarate <=> Mercaptopyruvate + Glutamate (R00896, EC 2.6.1.1). Catalysed by aspartate aminotransferase: ABE83_14045.
* Phosphoenolpyruvate <=> Pyruvate. Nucleoside triphosphate + Pyruvate <=> NDP + Phosphoenolpyruvate (R02320, EC 2.7.1.40). Catalysed by pyruvate kinase: ABE83_10440, ABE83_28050.
* Phosphoenolpyruvate <=> Enolpyruvoyl-2-diphospho-5'-guanosine. Phosphoenolpyruvate + GTP <=> Enolpyruvoyl-2-diphospho-5'-guanosine + Diphosphate (R12646, EC 2.7.7.105). Catalysed by 2-phospho-L-lactate/phosphoenolpyruvate guanylyltransferase: ABE83_09445.
* Enolpyruvoyl-2-diphospho-5'-guanosine <=> Dehydro coenzyme F420-0. Enolpyruvoyl-2-diphospho-5'-guanosine + 7,8-Didemethyl-8-hydroxy-5-deazariboflavin <=> GMP + Dehydro coenzyme F420-0 (R12648, EC 2.7.8.28). Catalysed by LPPG:FO 2-phospho-L-lactate transferase: ABE83_22880.
* Dehydro coenzyme F420-0 <=> Coenzyme F420-0. Coenzyme F420-0 + FMN <=> Dehydro coenzyme F420-0 + Reduced FMN (R12720, EC 1.3.8.17). Catalysed by dehydro coenzyme F420 reductase / coenzyme F420-0:L-glutamate ligase / coenzyme F420-1:gamma-L-glutamate ligase: ABE83_22875.
* Oxaloacetate <=> L-Aspartate. L-Aspartate + H2O + Oxygen <=> Oxaloacetate + Ammonia + Hydrogen peroxide (R00357, EC 1.4.3.16). Catalysed by L-aspartate oxidase: ABE83_20735.
* 2-Oxoglutarate <=> Succinyl-CoA. 2-Oxoglutarate + CoA + NAD+ <=> Succinyl-CoA + CO2 + NADH + H+ (R08549, EC 1.2.1.105). Catalysed by dihydrolipoyl dehydrogenase: ABE83_27105; multifunctional 2-oxoglutarate metabolism enzyme: kgd.
* D-Glutamate <=> D-Glutamine. D-Glutamine + H2O <=> D-Glutamate + Ammonia (R01579, EC 3.5.1.2). Catalysed by glutaminase: ABE83_00850, ABE83_33870; phosphoribosylformylglycinamidine synthase subunit PurQ / glutaminase: ABE83_16980.
